L-tyrosine degradation III in an organism or community that the file does not name
Subsystem of L_lactis_3A (DriesClose/Validation-PaRMMoSaHN), a genome-scale metabolic model of an organism or community that the file does not name. It holds 22 reactions and 8 genes.

- 2-Oxoglutarate + L-Tryptophan <-> L-Glutamate + Indolepyruvate in the cytosol. L-Tryptophan:2-oxoglutarate aminotransferase (EC 2.6.1.1, 2.6.1.57, 2.6.1.27), encoded by EABAIN_00200 or EABAIN_00975 or EABAIN_10010.
- 2-Oxoglutarate + L-Phenylalanine <-> L-Glutamate + Phenylpyruvate in the cytosol. L-Phenylalanine:2-oxoglutarate aminotransferase (EC 2.6.1.1, 2.6.1.57, 2.6.1.27), encoded by EABAIN_00200 or EABAIN_00975 or EABAIN_10010.
- 2-Oxoglutarate + 5-Hydroxy-L-tryptophan <-> L-Glutamate + 5-Hydroxyindolepyruvate in the cytosol. 5-Hydroxy-L-tryptophan:2-oxoglutarate aminotransferase (EC 2.6.1.1, 2.6.1.57, 2.6.1.27), encoded by EABAIN_00200 or EABAIN_00975 or EABAIN_10010.
- Pyruvate + L-Phenylalanine <-> L-Alanine + Phenylpyruvate in the cytosol. L-phenylalanine:pyruvate aminotransferase (EC 2.6.1.58), no gene assigned.
- Pyruvate + L-Tyrosine <-> L-Alanine + p-hydroxyphenylpyruvate in the cytosol. L-tyrosine:pyruvate aminotransferase (EC 2.6.1.58), no gene assigned.
- NAD + Ethanol <-> H+ + NADH + Acetaldehyde in the cytosol. Ethanol:NAD+ oxidoreductase (EC 1.1.1.1), encoded by EABAIN_11850.
- NAD + Glycerol <-> H+ + NADH + D-Glyceraldehyde in the cytosol. Glycerol:NAD+ oxidoreductase (EC 1.1.1.1), encoded by EABAIN_01540 or EABAIN_01890 or EABAIN_10490 or EABAIN_11850.
- NAD + Retinol <-> H+ + NADH + Retinal in the cytosol. Retinol:NAD+ oxidoreductase (EC 1.1.1.1), encoded by EABAIN_00310 or EABAIN_11850.
- H+ + NADH + Propanal <-> NAD + Optal in the cytosol. Propane-1,3-diol:NAD+ 1-oxidoreductase (EC 1.1.1.1), encoded by EABAIN_11850.
- NAD + 2-phenylethanol <-> H+ + NADH + alpha-Tolualdehyde in the cytosol. Phenylethylalcohol:NAD+ oxidoreductase (EC 1.1.1.1), encoded by EABAIN_11850.
- NAD + Tyrosol <-> H+ + NADH + 4-Hydroxyphenylacetaldehyde in the cytosol. 4-Hydroxyphenylethanol:NAD+ oxidoreductase (EC 1.1.1.1), encoded by EABAIN_11850.
- NAD + 5beta-Cholestane-3alpha,7alpha,26-triol <-> H+ + NADH + 3alpha,7alpha-Dihydroxy-5beta-cholestan-26-al in the cytosol. rxn03282 (EC 1.1.1.1), encoded by EABAIN_11850.
- NAD + 3,4-Dihydroxyphenylethyleneglycol <-> H+ + NADH + 3,4-Dihydroxymandelaldehyde in the cytosol. 3,4-Dihydroxyphenylethyleneglycol:NAD+ oxidoreductase (EC 1.1.1.1), encoded by EABAIN_11850.
- NAD + Isoamyl alcohol <-> H+ + NADH + 3-Methylbutanal in the cytosol. 3-Methylbutanol:NAD(P) oxidoreductase (EC 1.1.1.1), encoded by EABAIN_11850.
- NAD + 1-Naphthalenemethanol <-> H+ + NADH + 1-Naphthaldehyde in the cytosol. 1-hydroxymethylnaphthalene:NAD+ oxidoreductase (EC 1.1.1.1), encoded by EABAIN_11850.
- NAD + (2-Naphthyl)methanol <-> H+ + NADH + 2-Naphthaldehyde in the cytosol. (2-naphthyl)methanol:NAD+ oxidoreductase (EC 1.1.1.1), encoded by EABAIN_11850.
- H+ + NADH + Chloral hydrate -> H2O + NAD + Trichloroethanol in the cytosol. Trichloroethanol:NAD+ oxidoreductase (EC 1.1.1.1), encoded by EABAIN_11850.
- H+ + NADH + Aldophosphamide <-> NAD + Alcophosphamide in the cytosol. alcophosphamide:NAD+ oxidoreductase (EC 1.1.1.1), encoded by EABAIN_11850.
- NAD + 2-Phenyl-1,3-propanediol monocarbamate <-> H+ + NADH + 3-Carbamoyl-2-phenylpropionaldehyde in the cytosol. 2-phenyl-1,3-propanediol monocarbamate:NAD+ oxidoreductase (EC 1.1.1.1), encoded by EABAIN_11850.
- NAD + 4-Hydroxy-5-phenyltetrahydro-1,3-oxazin-2-one <-> H+ + NADH + 5-Phenyl-1,3-oxazinane-2,4-dione in the cytosol. 4-hydroxy-5-phenyltetrahydro-1,3-oxazin-2-one:NAD+ oxidoreductase (EC 1.1.1.1), encoded by EABAIN_11850.
- NAD + trans-3-Chloro-2-propene-1-ol <-> H+ + NADH + 3-Chloroallyl aldehyde in the cytosol. trans-3-Chloro-2-propene-1-ol:NAD+ oxidoreductase (EC 1.1.1.1), encoded by EABAIN_11850.
- NAD + cis-3-Chloro-2-propene-1-ol <-> H+ + NADH + cis-3-Chloroallyl aldehyde in the cytosol. cis-3-Chloro-2-propene-1-ol:NAD+ oxidoreductase (EC 1.1.1.1), encoded by EABAIN_11850.

Genes: EABAIN_00200, EABAIN_00975, EABAIN_10010, EABAIN_11850, EABAIN_01540, EABAIN_01890, EABAIN_10490, EABAIN_00310